Pathway: Carbon metabolism - Cupriavidus gilardii
KEGG pathway cgd01200
Organism: Cupriavidus gilardii (Prokaryotes > Bacteria > Betaproteobacteria > Cupriavidus)
Derived from the reference map by orthology, which does not show that the pathway is active here.
Class: Pathway map

Carbon metabolism is the most basic aspect of life. This map presents an overall view of central carbon metabolism, where the number of carbons is shown for each compound denoted by a circle, excluding a cofactor (CoA, CoM, THF, or THMPT) that is replaced by an asterisk. The map contains carbon utilization pathways of glycolysis (map00010), pentose phosphate pathway (map00030), and citrate cycle (map00020), and six known carbon fixation pathways (map00710 and map00720) as well as some pathways of methane metabolism (map00680). The six carbon fixation pathways are: (1) reductive pentose phosphate cycle (Calvin cycle) in plants and cyanobacteria that perform oxygenic photosynthesis, (2) reductive citrate cycle in photosynthetic green sulfur bacteria and some chemolithoautotrophs, (3) 3-hydroxypropionate bi-cycle in photosynthetic green nonsulfur bacteria, two variants of 4-hydroxybutyrate pathways in Crenarchaeota called (4) hydroxypropionate-hydroxybutyrate cycle and (5) dicarboxylate-hydroxybutyrate cycle, and (6) reductive acetyl-CoA pathway in methanogenic bacteria.

Citrate cycle (TCA cycle, Krebs cycle) (module M00009, complete in this genome):
1. Acetyl-CoA + Oxaloacetate <=> Citrate. Citrate + CoA <=> Acetyl-CoA + H2O + Oxaloacetate (R00351, EC 2.3.3.1, 2.3.3.5). Catalysed by citrate synthase: gltA (CR3_1902), CR3_3672, CR3_3910; 2-methylcitrate synthase: prpC (CR3_1237).
2. Citrate => Isocitrate. Citrate <=> cis-Aconitate + H2O (R01325, EC 4.2.1.3). Catalysed by aconitate hydratase: acnA (CR3_1912). Then: Isocitrate <=> cis-Aconitate + H2O (R01900, EC 4.2.1.3). Catalysed by aconitate hydratase: acnA. Alternatively: Citrate <=> Isocitrate (R01324, EC 4.2.1.3). Catalysed by aconitate hydratase: acnA.
3. Isocitrate => 2-Oxoglutarate. Isocitrate + NADP+ <=> Oxalosuccinate + NADPH + H+ (R01899, EC 1.1.1.42). Catalysed by isocitrate dehydrogenase: icd (CR3_2246). Then: Oxalosuccinate <=> 2-Oxoglutarate + CO2 (R00268, EC 1.1.1.42). Catalysed by isocitrate dehydrogenase: icd. Alternatively: Isocitrate + NADP+ <=> 2-Oxoglutarate + CO2 + NADPH + H+ (R00267, EC 1.1.1.42). Catalysed by isocitrate dehydrogenase: icd. Alternatively: Isocitrate + NAD+ <=> 2-Oxoglutarate + CO2 + NADH + H+ (R00709, EC 1.1.1.41). Catalysed by isocitrate dehydrogenase (NAD+): CR3_3459.
4. 2-Oxoglutarate + Enzyme N6-(lipoyl)lysine => [Dihydrolipoyllysine-residue succinyltransferase] S-succinyldihydrolipoyllysine. 2-Oxoglutarate + Thiamin diphosphate <=> 3-Carboxy-1-hydroxypropyl-ThPP + CO2 (R00621, EC 1.2.4.2). Catalysed by 2-oxoglutarate dehydrogenase E1 component: sucA (CR3_1655). Then: 3-Carboxy-1-hydroxypropyl-ThPP + Enzyme N6-(lipoyl)lysine <=> [Dihydrolipoyllysine-residue succinyltransferase] S-succinyldihydrolipoyllysine + Thiamin diphosphate (R03316, EC 1.2.4.2). Catalysed by 2-oxoglutarate dehydrogenase E1 component: sucA. Alternatively: 2-Oxoglutarate + Enzyme N6-(lipoyl)lysine <=> [Dihydrolipoyllysine-residue succinyltransferase] S-succinyldihydrolipoyllysine + CO2 (R01700, EC 1.2.4.2). Catalysed by 2-oxoglutarate dehydrogenase E1 component: sucA.
5. [Dihydrolipoyllysine-residue succinyltransferase] S-succinyldihydrolipoyllysine => Succinyl-CoA + Enzyme N6-(dihydrolipoyl)lysine. Succinyl-CoA + Enzyme N6-(dihydrolipoyl)lysine <=> CoA + [Dihydrolipoyllysine-residue succinyltransferase] S-succinyldihydrolipoyllysine (R02570, EC 2.3.1.61). Catalysed by 2-oxoglutarate dehydrogenase E2 component (dihydrolipoamide succinyltransferase): sucB (CR3_1654).
6. Enzyme N6-(dihydrolipoyl)lysine => Enzyme N6-(lipoyl)lysine. Enzyme N6-(dihydrolipoyl)lysine + NAD+ <=> Enzyme N6-(lipoyl)lysine + NADH + H+ (R07618, EC 1.8.1.4). Catalysed by dihydrolipoyl dehydrogenase: CR3_1608, CR3_1653, CR3_4367.
7. Succinyl-CoA <=> Succinate. ATP + Succinate + CoA <=> ADP + Orthophosphate + Succinyl-CoA (R00405, EC 6.2.1.5). Catalysed by succinyl-CoA synthetase alpha subunit: sucD (CR3_2127), sucD (CR3_4125); succinyl-CoA synthetase beta subunit: sucC (CR3_2128), sucC (CR3_4124).
8. Succinate <=> Fumarate. Quinone + Succinate <=> Hydroquinone + Fumarate (R02164, EC 1.3.5.1). Catalysed by succinate dehydrogenase flavoprotein subunit: sdhA (CR3_1905); succinate dehydrogenase iron-sulfur subunit: sdhB (CR3_1904); succinate dehydrogenase cytochrome b subunit: sdhC (CR3_1907); succinate dehydrogenase membrane anchor subunit: sdhD (CR3_1906).
9. Fumarate <=> (S)-Malate. (S)-Malate <=> Fumarate + H2O (R01082, EC 4.2.1.2). Catalysed by fumarate hydratase, class I: fumB (CR3_1827); fumarate hydratase, class II: CR3_4397, CR3_4550.
10. (S)-Malate <=> Oxaloacetate. (S)-Malate + NAD+ <=> Oxaloacetate + NADH + H+ (R00342, EC 1.1.1.37). Catalysed by malate dehydrogenase: mdh (CR3_1909).

Methylcitrate cycle (module M00982, complete in this genome):
1. Oxaloacetate + Propanoyl-CoA <=> 2-Methylcitrate. 2-Methylcitrate + CoA <=> Propanoyl-CoA + Oxaloacetate + H2O (R00931, EC 2.3.3.5). Catalysed by 2-methylcitrate synthase: prpC.
2. 2-Methylcitrate => 2-Methyl-trans-aconitate. 2-Methylcitrate <=> 2-Methyl-trans-aconitate + H2O (R11263, EC 4.2.1.117). Catalysed by 2-methylcitrate dehydratase (2-methyl-trans-aconitate forming): acnA (CR3_1236).
3. 2-Methyl-trans-aconitate <=> (Z)-But-2-ene-1,2,3-tricarboxylate (R11264, EC 5.3.3.-). Catalysed by 2-methylaconitate isomerase: CR3_1235.
- Alternative to steps 2-3: 2-Methylcitrate => (Z)-But-2-ene-1,2,3-tricarboxylate. 2-Methylcitrate <=> (Z)-But-2-ene-1,2,3-tricarboxylate + H2O (R04424, EC 4.2.1.79). Catalysed by 2-methylcitrate dehydratase: prpD (CR3_1911).
4. (Z)-But-2-ene-1,2,3-tricarboxylate <=> (2S,3R)-3-Hydroxybutane-1,2,3-tricarboxylate. (2S,3R)-3-Hydroxybutane-1,2,3-tricarboxylate <=> (Z)-But-2-ene-1,2,3-tricarboxylate + H2O (R04425, EC 4.2.1.99). Catalysed by aconitate hydratase A / 2-methylisocitrate dehydratase: acnA.
5. (2S,3R)-3-Hydroxybutane-1,2,3-tricarboxylate <=> Succinate. (2S,3R)-3-Hydroxybutane-1,2,3-tricarboxylate <=> Pyruvate + Succinate (R00409, EC 4.1.3.30). Catalysed by isocitrate/methylisocitrate lyase: CR3_1122.
6. Succinate <=> Fumarate. Reaction R02164 (sdhA, sdhB, sdhC, sdhD), as in step 8 of module M00009.
7. Fumarate <=> (S)-Malate. Reaction R01082 (fumB, CR3_4397, CR3_4550), as in step 9 of module M00009.
8. (S)-Malate <=> Oxaloacetate. Reaction R00342 (mdh), as in step 10 of module M00009.

Glycolysis, core module involving three-carbon compounds (module M00002, complete in this genome):
1. Glycerone phosphate <=> D-Glyceraldehyde 3-phosphate. D-Glyceraldehyde 3-phosphate <=> Glycerone phosphate (R01015, EC 5.3.1.1). Catalysed by triosephosphate isomerase (TIM): CR3_0857.
2. D-Glyceraldehyde 3-phosphate <=> 3-Phospho-D-glyceroyl phosphate. D-Glyceraldehyde 3-phosphate + Orthophosphate + NAD+ <=> 3-Phospho-D-glyceroyl phosphate + NADH + H+ (R01061, EC 1.2.1.12). Catalysed by glyceraldehyde 3-phosphate dehydrogenase (phosphorylating): CR3_2330.
3. 3-Phospho-D-glyceroyl phosphate <=> 3-Phospho-D-glycerate. ATP + 3-Phospho-D-glycerate <=> ADP + 3-Phospho-D-glyceroyl phosphate (R01512, EC 2.7.2.3). Catalysed by phosphoglycerate kinase: CR3_2110.
4. 3-Phospho-D-glycerate <=> 2-Phospho-D-glycerate. 2-Phospho-D-glycerate <=> 3-Phospho-D-glycerate (R01518, EC 5.4.2.11). Catalysed by 2,3-bisphosphoglycerate-dependent phosphoglycerate mutase: gpmA (CR3_0252); 2,3-bisphosphoglycerate-dependent phosphoglycerate mutase: gpmB (CR3_0410).
5. 2-Phospho-D-glycerate <=> Phosphoenolpyruvate. 2-Phospho-D-glycerate <=> Phosphoenolpyruvate + H2O (R00658, EC 4.2.1.11). Catalysed by enolase 1/2/3: CR3_0967.
6. Phosphoenolpyruvate => Pyruvate. ATP + Pyruvate <=> ADP + Phosphoenolpyruvate (R00200, EC 2.7.1.40). Catalysed by pyruvate kinase: pyk (CR3_2109), pyk (CR3_2757).

Pentose phosphate pathway, non-oxidative phase, fructose-6P => ribose-5P (module M00007, complete in this genome):
1. D-Fructose 6-phosphate + D-Glyceraldehyde 3-phosphate <=> D-Erythrose 4-phosphate + D-Xylulose 5-phosphate (R01067, EC 2.2.1.1). Catalysed by transketolase: tktB (CR3_2331).
2. D-Erythrose 4-phosphate + D-Fructose 6-phosphate <=> Sedoheptulose 7-phosphate + D-Glyceraldehyde 3-phosphate. Sedoheptulose 7-phosphate + D-Glyceraldehyde 3-phosphate <=> D-Erythrose 4-phosphate + D-Fructose 6-phosphate (R08575, EC 2.2.1.2). Catalysed by transaldolase: talB (CR3_1682).
3. Sedoheptulose 7-phosphate + D-Glyceraldehyde 3-phosphate <=> D-Ribose 5-phosphate + D-Xylulose 5-phosphate (R01641, EC 2.2.1.1). Catalysed by transketolase: tktB.
4. D-Xylulose 5-phosphate <=> D-Ribulose 5-phosphate. D-Ribulose 5-phosphate <=> D-Xylulose 5-phosphate (R01529, EC 5.1.3.1). Catalysed by ribulose-phosphate 3-epimerase: rpe (CR3_2444).
5. D-Ribulose 5-phosphate <=> D-Ribose 5-phosphate. D-Ribose 5-phosphate <=> D-Ribulose 5-phosphate (R01056, EC 5.3.1.6). Catalysed by ribose 5-phosphate isomerase A: rpiA (CR3_1681).

Glyoxylate cycle (module M00012, complete in this genome):
1. Acetyl-CoA + Oxaloacetate <=> Citrate. Reaction R00351 (gltA, CR3_3672, CR3_3910, prpC), as in step 1 of module M00009.
2. Citrate => cis-Aconitate. Reaction R01325 (acnA), as in step 2 of module M00009.
3. cis-Aconitate => Isocitrate. Reaction R01900 (acnA), as in step 2 of module M00009.
4. Isocitrate => Glyoxylate. Isocitrate <=> Succinate + Glyoxylate (R00479, EC 4.1.3.1). Catalysed by isocitrate/methylisocitrate lyase: CR3_1122.
5. Acetyl-CoA + Glyoxylate <=> (S)-Malate. (S)-Malate + CoA <=> Acetyl-CoA + H2O + Glyoxylate (R00472, EC 2.3.3.9). Catalysed by malate synthase: glcB (CR3_1126).
6. (S)-Malate <=> Oxaloacetate. Reaction R00342 (mdh), as in step 10 of module M00009.

Entner-Doudoroff pathway, glucose-6P => glyceraldehyde-3P + pyruvate (module M00008, complete in this genome):
1. beta-D-Glucose 6-phosphate => D-Glucono-1,5-lactone 6-phosphate. beta-D-Glucose 6-phosphate + NADP+ <=> D-Glucono-1,5-lactone 6-phosphate + NADPH + H+ (R02736, EC 1.1.1.363, 1.1.1.49). Catalysed by glucose-6-phosphate 1-dehydrogenase: CR3_4558.
2. D-Glucono-1,5-lactone 6-phosphate => 6-Phospho-D-gluconate. D-Glucono-1,5-lactone 6-phosphate + H2O <=> 6-Phospho-D-gluconate (R02035, EC 3.1.1.31). Catalysed by 6-phosphogluconolactonase: pgl (CR3_4557).
3. 6-Phospho-D-gluconate => 2-Dehydro-3-deoxy-6-phospho-D-gluconate. 6-Phospho-D-gluconate <=> 2-Dehydro-3-deoxy-6-phospho-D-gluconate + H2O (R02036, EC 4.2.1.12). Catalysed by phosphogluconate dehydratase: edd (CR3_4559).
4. 2-Dehydro-3-deoxy-6-phospho-D-gluconate <=> D-Glyceraldehyde 3-phosphate + Pyruvate (R05605, EC 4.1.2.14). Catalysed by 2-dehydro-3-deoxyphosphogluconate aldolase / (4S)-4-hydroxy-2-oxoglutarate aldolase: eda (CR3_3517).

Glycine cleavage system (module M00621, complete in this genome):
1. Glycine + Lipoylprotein <=> [Protein]-S8-aminomethyldihydrolipoyllysine + CO2 (R03425, EC 1.4.4.2). Catalysed by glycine cleavage system P protein (glycine dehydrogenase): gcvP (CR3_2787).
2. [Protein]-S8-aminomethyldihydrolipoyllysine + Tetrahydrofolate <=> Dihydrolipoylprotein + 5,10-Methylenetetrahydrofolate + Ammonia (R04125, EC 2.1.2.10). Catalysed by glycine cleavage system T protein (aminomethyltransferase): gcvT (CR3_2785).
3. Dihydrolipoylprotein => Lipoylprotein. Dihydrolipoylprotein + NAD+ <=> Lipoylprotein + NADH + H+ (R03815, EC 1.8.1.4). Catalysed by dihydrolipoyl dehydrogenase: CR3_1608, CR3_1653, CR3_4367.
4. From the substrate of step 2: Glycine + Tetrahydrofolate => Ammonia + 5,10-Methylenetetrahydrofolate. Glycine + Tetrahydrofolate + NAD+ <=> 5,10-Methylenetetrahydrofolate + Ammonia + CO2 + NADH + H+ (R01221, EC 1.4.1.27). Catalysed by glycine cleavage system P protein (glycine dehydrogenase): gcvP; dihydrolipoyl dehydrogenase: CR3_1608, CR3_1653, CR3_4367; glycine cleavage system T protein (aminomethyltransferase): gcvT; glycine cleavage system H protein: gcvH (CR3_2786).

Serine biosynthesis, glycerate-3P => serine (module M00020, complete in this genome):
1. 3-Phospho-D-glycerate => 3-Phosphonooxypyruvate. 3-Phospho-D-glycerate + NAD+ <=> 3-Phosphonooxypyruvate + NADH + H+ (R01513, EC 1.1.1.95). Catalysed by D-3-phosphoglycerate dehydrogenase / 2-oxoglutarate reductase: CR3_3437, CR3_4203.
2. 3-Phosphonooxypyruvate => O-Phospho-L-serine. O-Phospho-L-serine + 2-Oxoglutarate <=> 3-Phosphonooxypyruvate + L-Glutamate (R04173, EC 2.6.1.52). Catalysed by phosphoserine aminotransferase: CR3_0689.
3. O-Phospho-L-serine => L-Serine. O-Phospho-L-serine + H2O <=> L-Serine + Orthophosphate (R00582, EC 3.1.3.3). Catalysed by phosphoserine phosphatase: CR3_1561.

Reductive pentose phosphate cycle (Calvin cycle) (module M00165, partly present):
1. CO2 + D-Ribulose 1,5-bisphosphate => 3-Phospho-D-glycerate. Reaction R00024. No gene is listed for this step.
2. 3-Phospho-D-glycerate <=> 3-Phospho-D-glyceroyl phosphate. Reaction R01512 (CR3_2110), as in step 3 of module M00002.
3. 3-Phospho-D-glyceroyl phosphate <=> D-Glyceraldehyde 3-phosphate. Reaction R01061 (CR3_2330), as in step 2 of module M00002.
4. D-Glyceraldehyde 3-phosphate <=> Glycerone phosphate. Reaction R01015 (CR3_0857), as in step 1 of module M00002.
5. D-Glyceraldehyde 3-phosphate + Glycerone phosphate <=> D-Fructose 1,6-bisphosphate. D-Fructose 1,6-bisphosphate <=> Glycerone phosphate + D-Glyceraldehyde 3-phosphate (R01068, EC 4.1.2.13). Catalysed by fructose-bisphosphate aldolase, class II: fbaA (CR3_2108).
6. D-Fructose 1,6-bisphosphate => D-Fructose 6-phosphate. D-Fructose 1,6-bisphosphate + H2O <=> D-Fructose 6-phosphate + Orthophosphate (R00762, EC 3.1.3.11). Catalysed by fructose-1,6-bisphosphatase I: fbp (CR3_0810).
7. D-Fructose 6-phosphate + D-Glyceraldehyde 3-phosphate <=> D-Erythrose 4-phosphate + D-Xylulose 5-phosphate. Reaction R01067 (tktB), as in step 1 of module M00007.
8. D-Erythrose 4-phosphate + Glycerone phosphate => Sedoheptulose 1,7-bisphosphate. Sedoheptulose 1,7-bisphosphate <=> Glycerone phosphate + D-Erythrose 4-phosphate (R01829, EC 4.1.2.13). Catalysed by fructose-bisphosphate aldolase, class II: fbaA.
9. From the product of step 7: D-Erythrose 4-phosphate + D-Fructose 6-phosphate <=> Sedoheptulose 7-phosphate + D-Glyceraldehyde 3-phosphate. Reaction R08575 (talB), as in step 2 of module M00007.
10. From the product of step 8: Sedoheptulose 1,7-bisphosphate => Sedoheptulose 7-phosphate. Reaction R01845. No gene is listed for this step.
11. Sedoheptulose 7-phosphate + D-Glyceraldehyde 3-phosphate <=> D-Ribose 5-phosphate + D-Xylulose 5-phosphate. Reaction R01641 (tktB), as in step 3 of module M00007.
12. D-Ribose 5-phosphate <=> D-Ribulose 5-phosphate. Reaction R01056 (rpiA), as in step 5 of module M00007.
13. From the product of step 11: D-Xylulose 5-phosphate <=> D-Ribulose 5-phosphate. Reaction R01529 (rpe), as in step 4 of module M00007.
14. D-Ribulose 5-phosphate => D-Ribulose 1,5-bisphosphate. Reaction R01523. No gene is listed for this step.

Pentose phosphate pathway (Pentose phosphate cycle) (module M00004, partly present):
1. beta-D-Glucose 6-phosphate => D-Glucono-1,5-lactone 6-phosphate. Reaction R02736 (CR3_4558), as in step 1 of module M00008. Alternatively: beta-D-Glucose 6-phosphate + NAD+ <=> D-Glucono-1,5-lactone 6-phosphate + NADH + H+ (R10907, EC 1.1.1.363). Catalysed by glucose-6-phosphate 1-dehydrogenase: CR3_4558.
2. D-Glucono-1,5-lactone 6-phosphate => 6-Phospho-D-gluconate. Reaction R02035 (pgl), as in step 2 of module M00008.
3. 6-Phospho-D-gluconate => D-Ribulose 5-phosphate. Reaction R01528 or R10221. No gene is listed for this step.
4. D-Ribulose 5-phosphate <=> D-Xylulose 5-phosphate. Reaction R01529 (rpe), as in step 4 of module M00007.
5. From the product of step 3: D-Ribulose 5-phosphate <=> D-Ribose 5-phosphate. Reaction R01056 (rpiA), as in step 5 of module M00007.
6. D-Ribose 5-phosphate + D-Xylulose 5-phosphate <=> Sedoheptulose 7-phosphate + D-Glyceraldehyde 3-phosphate. Reaction R01641 (tktB), as in step 3 of module M00007.
7. Sedoheptulose 7-phosphate + D-Glyceraldehyde 3-phosphate <=> D-Erythrose 4-phosphate + D-Fructose 6-phosphate. Reaction R08575 (talB), as in step 2 of module M00007.
8. D-Erythrose 4-phosphate + D-Xylulose 5-phosphate <=> D-Fructose 6-phosphate + D-Glyceraldehyde 3-phosphate. Reaction R01067 (tktB), as in step 1 of module M00007.
9. D-Fructose 6-phosphate <=> alpha-D-Glucose 6-phosphate. alpha-D-Glucose 6-phosphate <=> D-Fructose 6-phosphate (R13199, EC 5.3.1.9). Catalysed by glucose-6-phosphate isomerase: CR3_1525.
10. alpha-D-Glucose 6-phosphate <=> beta-D-Glucose 6-phosphate (R02739, EC 5.3.1.9). Catalysed by glucose-6-phosphate isomerase: CR3_1525.

Formaldehyde assimilation, serine pathway (module M00346, partly present):
1. Glycine => L-Serine. 5,10-Methylenetetrahydrofolate + Glycine + H2O <=> Tetrahydrofolate + L-Serine (R00945, EC 2.1.2.1). Catalysed by glycine hydroxymethyltransferase: glyA (CR3_0555).
2. L-Serine => Hydroxypyruvate. Reaction R00588. No gene is listed for this step.
3. Hydroxypyruvate => D-Glycerate. Reaction R01388. No gene is listed for this step.
4. D-Glycerate => 2-Phospho-D-glycerate. D-Glycerate + ATP <=> 2-Phospho-D-glycerate + ADP (R08572, EC 2.7.1.165). Catalysed by glycerate 2-kinase: ttuD (CR3_0396), ttuD (CR3_2756).
5. 2-Phospho-D-glycerate <=> Phosphoenolpyruvate. Reaction R00658 (CR3_0967), as in step 5 of module M00002.
6. Phosphoenolpyruvate => Oxaloacetate. Orthophosphate + Oxaloacetate <=> H2O + Phosphoenolpyruvate + CO2 (R00345, EC 4.1.1.31). Catalysed by phosphoenolpyruvate carboxylase: ppc (CR3_0477).
7. Oxaloacetate <=> (S)-Malate. Reaction R00342 (mdh), as in step 10 of module M00009.
8. (S)-Malate => L-Malyl-CoA. Reaction R01256. No gene is listed for this step.
9. L-Malyl-CoA <=> Glyoxylate. Reaction R00473. No gene is listed for this step.
10. Glyoxylate => Glycine. Reaction R00588. No gene is listed for this step.

Further reactions:
- Acetyl-CoA => Malonyl-CoA. ATP + Acetyl-CoA + HCO3- <=> ADP + Orthophosphate + Malonyl-CoA (R00742, EC 6.4.1.2). Catalysed by acetyl-CoA carboxylase, biotin carboxylase subunit: accC (CR3_0152); acetyl-CoA carboxylase carboxyl transferase subunit alpha: accA (CR3_1004); acetyl-CoA carboxylase carboxyl transferase subunit beta: accD (CR3_1891); acetyl-CoA carboxylase biotin carboxyl carrier protein: accB (CR3_0153), accB (CR3_2355); acetyl-CoA/propionyl-CoA/long-chain acyl-CoA carboxylase, biotin carboxylase, biotin carboxyl carrier protein: bccA (CR3_3800).
- Propanoyl-CoA => (S)-Methylmalonyl-CoA. ATP + Propanoyl-CoA + HCO3- <=> ADP + Orthophosphate + (S)-Methylmalonyl-CoA (R01859, EC 6.4.1.3). Catalysed by acetyl-CoA/propionyl-CoA/long-chain acyl-CoA carboxylase, biotin carboxylase, biotin carboxyl carrier protein: bccA.
- 3-Methylfumaryl-CoA => (3S)-Citramalyl-CoA. 3-Methylfumaryl-CoA + H2O <=> (3S)-Citramalyl-CoA (R09282, EC 4.2.1.153). Catalysed by 3-methylfumaryl-CoA hydratase: meh (CR3_4507).
- Crotonoyl-CoA <=> (S)-3-Hydroxybutanoyl-CoA. (S)-3-Hydroxybutanoyl-CoA <=> Crotonoyl-CoA + H2O (R03026, EC 4.2.1.150). Catalysed by short-chain-enoyl-CoA hydratase: CR3_4171.
- (S)-3-Hydroxybutanoyl-CoA <=> Acetoacetyl-CoA. (S)-3-Hydroxybutanoyl-CoA + NAD+ <=> Acetoacetyl-CoA + NADH + H+ (R01975, EC 1.1.1.35). Catalysed by 3-hydroxyacyl-CoA dehydrogenase: fadN (CR3_0378), fadN (CR3_1482), fadN (CR3_3304).
- Acetoacetyl-CoA <=> Acetyl-CoA. 2 Acetyl-CoA <=> CoA + Acetoacetyl-CoA (R00238, EC 2.3.1.16, 2.3.1.9). Catalysed by acetyl-CoA C-acetyltransferase: atoB (CR3_0079), atoB (CR3_1480), atoB (CR3_1566), atoB (CR3_1570).
- Pyruvate => Phosphoenolpyruvate. ATP + Pyruvate + H2O <=> AMP + Phosphoenolpyruvate + Orthophosphate (R00199, EC 2.7.9.2). Catalysed by pyruvate, water dikinase: pps (CR3_1174).
- Acetoacetyl-CoA <=> (R)-3-Hydroxybutanoyl-CoA. (R)-3-Hydroxybutanoyl-CoA + NADP+ <=> Acetoacetyl-CoA + NADPH + H+ (R01977, EC 1.1.1.36). Catalysed by acetoacetyl-CoA reductase: CR3_1569.
- Hydrogen peroxide => Oxygen. 2 Hydrogen peroxide <=> Oxygen + 2 H2O (R00009, EC 1.11.1.6). Catalysed by catalase: cAT (CR3_2292).
- Acetyl phosphate <=> Acetyl-CoA. Acetyl-CoA + Orthophosphate <=> CoA + Acetyl phosphate (R00230, EC 2.3.1.8). Catalysed by phosphate acetyltransferase: CR3_4155.
- Acetate => Acetyl-CoA. ATP + Acetate + CoA <=> AMP + Diphosphate + Acetyl-CoA (R00235, EC 6.2.1.1). Catalysed by acetyl-CoA synthetase: acs (CR3_0973), acs (CR3_1824).
- 10-Formyltetrahydrofolate => 5,10-Methenyltetrahydrofolate. 5,10-Methenyltetrahydrofolate + H2O <=> 10-Formyltetrahydrofolate + H+ (R01655, EC 3.5.4.9). Catalysed by methylenetetrahydrofolate dehydrogenase (NADP+) / methenyltetrahydrofolate cyclohydrolase: folD (CR3_1613).
- 5,10-Methenyltetrahydrofolate => 5,10-Methylenetetrahydrofolate. 5,10-Methylenetetrahydrofolate + NADP+ <=> 5,10-Methenyltetrahydrofolate + NADPH (R01220, EC 1.5.1.5). Catalysed by methylenetetrahydrofolate dehydrogenase (NADP+) / methenyltetrahydrofolate cyclohydrolase: folD.
- 5,10-Methylenetetrahydrofolate => 5-Methyltetrahydrofolate. 5-Methyltetrahydrofolate + NAD+ <=> 5,10-Methylenetetrahydrofolate + NADH + H+ (R07168, EC 1.5.1.54). Catalysed by methylenetetrahydrofolate reductase (NADH): CR3_0158.
- Propanoyl-CoA => Propenoyl-CoA. Electron-transferring flavoprotein + Propanoyl-CoA <=> Reduced electron-transferring flavoprotein + Propenoyl-CoA (R04432, EC 1.3.8.1). Catalysed by butyryl-CoA dehydrogenase: CR3_0081.
- 3-Oxopropanoate => Acetyl-CoA. 3-Oxopropanoate + CoA + NAD+ <=> Acetyl-CoA + CO2 + NADH + H+ (R00705, EC 1.2.1.18, 1.2.1.27). Catalysed by malonate-semialdehyde dehydrogenase (acetylating) / methylmalonate-semialdehyde dehydrogenase: mmsA (CR3_3344), mmsA (CR3_3502).
- 3-Oxopropanoate => Acetyl-CoA. 3-Oxopropanoate + CoA + NADP+ <=> Acetyl-CoA + CO2 + NADPH + H+ (R00706, EC 1.2.1.18). Catalysed by malonate-semialdehyde dehydrogenase (acetylating) / methylmalonate-semialdehyde dehydrogenase: mmsA.
- 2-Dehydro-3-deoxy-D-gluconate => 2-Dehydro-3-deoxy-6-phospho-D-gluconate. ATP + 2-Dehydro-3-deoxy-D-gluconate <=> ADP + 2-Dehydro-3-deoxy-6-phospho-D-gluconate (R01541, EC 2.7.1.45). Catalysed by 2-dehydro-3-deoxygluconokinase: kdgK (CR3_3516).
- (S)-Malate <=> Pyruvate + CO2. (S)-Malate + NADP+ <=> Pyruvate + CO2 + NADPH + H+ (R00216, EC 1.1.1.40). Catalysed by malate dehydrogenase (oxaloacetate-decarboxylating)(NADP+): CR3_2338.
- L-Serine => O-Acetyl-L-serine. L-Serine + Acetyl-CoA <=> O-Acetyl-L-serine + CoA (R00586, EC 2.3.1.30). Catalysed by serine O-acetyltransferase: cysE (CR3_0997).
- D-Ribose 5-phosphate <=> 5-Phospho-alpha-D-ribose 1-diphosphate. ATP + D-Ribose 5-phosphate <=> AMP + 5-Phospho-alpha-D-ribose 1-diphosphate (R01049, EC 2.7.6.1). Catalysed by ribose-phosphate pyrophosphokinase: CR3_0295.
- 2-Oxoglutarate <=> L-Glutamate. L-Glutamate + NADP+ + H2O <=> 2-Oxoglutarate + Ammonia + NADPH + H+ (R00248, EC 1.4.1.3). Catalysed by glutamate dehydrogenase (NAD(P)+): gdhA (CR3_0389).
- Pyruvate => Acetyl-CoA. Pyruvate + CoA + NAD+ <=> Acetyl-CoA + CO2 + NADH + H+ (R00209, EC 1.2.1.104). Catalysed by pyruvate dehydrogenase E1 component: aceE (CR3_1610); dihydrolipoyl dehydrogenase: CR3_1608, CR3_1653, CR3_4367; pyruvate dehydrogenase E2 component (dihydrolipoyllysine-residue acetyltransferase): aceF (CR3_1609).
- Succinate semialdehyde <=> 4-Hydroxybutanoic acid. 4-Hydroxybutanoic acid + NAD+ <=> Succinate semialdehyde + NADH + H+ (R01644, EC 1.1.1.61). Catalysed by 4-hydroxybutyrate dehydrogenase: gbd (CR3_1469).
- Butanoyl-CoA => Crotonoyl-CoA. Butanoyl-CoA + FAD <=> FADH2 + Crotonoyl-CoA (R01175, EC 1.3.8.1). Catalysed by butyryl-CoA dehydrogenase: CR3_0081.
- (S)-3-Hydroxybutanoyl-CoA <=> Acetoacetyl-CoA. (S)-3-Hydroxybutanoyl-CoA + NADP+ <=> Acetoacetyl-CoA + NADPH + H+ (R01976, EC 1.1.1.157). Catalysed by 3-hydroxybutyryl-CoA dehydrogenase: fadB (CR3_0216), fadB (CR3_0899).
- 2-Oxoglutarate => Succinyl-CoA. 2-Oxoglutarate + CoA + NAD+ <=> Succinyl-CoA + CO2 + NADH + H+ (R08549, EC 1.2.1.105). Catalysed by 2-oxoglutarate dehydrogenase E1 component: sucA; dihydrolipoyl dehydrogenase: CR3_1608, CR3_1653, CR3_4367; 2-oxoglutarate dehydrogenase E2 component (dihydrolipoamide succinyltransferase): sucB.
- alpha-D-Glucose 6-phosphate <=> beta-D-Fructose 6-phosphate (R02740, EC 5.3.1.9). Catalysed by glucose-6-phosphate isomerase: CR3_1525.
- L-Serine => Ammonia + Pyruvate. L-Serine <=> Pyruvate + Ammonia (R00220, EC 4.3.1.17, 4.3.1.19). Catalysed by L-serine dehydratase: CR3_2789; threonine dehydratase: tdcB (CR3_0343).
- Formate => CO2. Formate + NAD+ <=> H+ + CO2 + NADH (R00519, EC 1.17.1.9). Catalysed by formate dehydrogenase major subunit: fdoG (CR3_0465), fdfH (CR3_2058), fdoG (CR3_4114); formate dehydrogenase iron-sulfur subunit: fdoH (CR3_0466), nuoF (CR3_2059); formate dehydrogenase subunit delta: fdsD (CR3_2056); formate dehydrogenase subunit gamma: fdoI (CR3_0468), fdoI (CR3_2060); formate dehydrogenase beta subunit: CR3_4115.
- D-Gluconic acid => 6-Phospho-D-gluconate. ATP + D-Gluconic acid <=> ADP + 6-Phospho-D-gluconate (R01737, EC 2.7.1.12). Catalysed by gluconokinase: idnK (CR3_0960).
- Formaldehyde => Formate. S-Formylglutathione + H2O <=> Formate + Glutathione (R00527, EC 3.1.2.12). Catalysed by S-formylglutathione hydrolase: frmB (CR3_3507).
- Formaldehyde => Formate. S-(Hydroxymethyl)glutathione + NAD+ <=> S-Formylglutathione + NADH + H+ (R06983, EC 1.1.1.284). Catalysed by S-(hydroxymethyl)glutathione dehydrogenase / alcohol dehydrogenase: adhC (CR3_3508), adhC (CR3_4536).
- Links beta-D-Glucose and D-Glucono-1,5-lactone. beta-D-Glucose + NAD+ <=> D-Glucono-1,5-lactone + NADH + H+ (R01520, EC 1.1.1.47). Catalysed by glucose 1-dehydrogenase: gdh (CR3_3948).
- D-Glucono-1,5-lactone => D-Gluconic acid. D-Glucono-1,5-lactone + H2O <=> D-Gluconic acid (R01519, EC 3.1.1.17). Catalysed by gluconolactonase: CR3_4201.
- Links beta-D-Glucose and D-Glucono-1,5-lactone. beta-D-Glucose + NADP+ <=> D-Glucono-1,5-lactone + NADPH + H+ (R01521, EC 1.1.1.47). Catalysed by glucose 1-dehydrogenase: gdh.

Modules complete in this genome:
- Serine biosynthesis, glycerate-3P => serine (M00020)
- Citrate cycle, first carbon oxidation, oxaloacetate => 2-oxoglutarate (M00010)
- Citrate cycle, second carbon oxidation, 2-oxoglutarate => oxaloacetate (M00011)
- Glyoxylate cycle (M00012)
- Glycolysis, core module involving three-carbon compounds (M00002)
- PRPP biosynthesis, ribose-5P => PRPP (M00005)
- Pentose phosphate pathway, non-oxidative phase, fructose-6P => ribose-5P (M00007)
- Entner-Doudoroff pathway, glucose-6P => glyceraldehyde-3P + pyruvate (M00008)
- Citrate cycle (TCA cycle, Krebs cycle) (M00009)
- Glycine cleavage system (M00621)
- CAM (Crassulacean acid metabolism), dark (M00168)
- Pyruvate oxidation, pyruvate => acetyl-CoA (M00307)
- Methylcitrate cycle (M00982)
